# Cardiolipin Biosynthesis CL(18:1(9Z)/20:2(11Z,14Z)/22:6(4Z,7Z,10Z,13Z,16Z,19Z)/18:1(9Z)) (SMP0215329)

Organism: Homo sapiens
Category: Metabolite Pathway / Metabolic

## Reactions among these elements
1. Dihydroxyacetone phosphate + NADH => Glycerol 3-phosphate + NAD; enzyme: Glycerol-3-phosphate dehydrogenase [NAD(+)], cytoplasmic (GPD1)
2. Oleoyl-CoA + Glycerol 3-phosphate => Coenzyme A + LysoPA(18:1(9Z)/0:0); enzyme: Glycerol-3-phosphate acyltransferase (GPAM), glycerol-3-phosphate acyltransferase
3. LysoPA(18:1(9Z)/0:0) + Eicosadienoyl-CoA => Coenzyme A + PA(18:1(9Z)/20:2(11Z,14Z)); enzyme: 1-Acyl-sn-glycerol-3-phosphate acyltransferase epsilon

## Proteins
Glycerol-3-phosphate dehydrogenase [NAD(+)], cytoplasmic (GPD1, P21695); 1-Acyl-sn-glycerol-3-phosphate acyltransferase epsilon (AGPAT5, Q9NUQ2); Phosphatidate cytidylyltransferase 2 (CDS2, O95674); CDP-diacylglycerol--glycerol-3-phosphate 3-phosphatidyltransferase, mitochondrial (PGS1, Q32NB8); Phosphatidylglycerophosphatase and protein-tyrosine phosphatase 1 (PTPMT1, Q8WUK0); Cardiolipin synthase (CRLS1, Q9UJA2); Glycerol-3-phosphate acyltransferase

## Genes in the diagram
GPAM

## Metabolites
CDP-DG(22:6(4Z,7Z,10Z,13Z,16Z,19Z)/18:1(9Z)); Coenzyme A; Cytidine monophosphate; Cytidine triphosphate; Dihydroxyacetone phosphate; Eicosadienoyl-CoA; Glycerol 3-phosphate; Hydrogen Ion; LysoPA(18:1(9Z)/0:0); NAD; NADH; Oleoyl-CoA; PA(18:1(9Z)/20:2(11Z,14Z)); PG(16:0/16:0); Phosphate; Pyrophosphate; Water

## Description
Cardiolipin (CL) is an important component of the inner mitochondrial membrane where it constitutes about 20% of the total lipid composition. It is essential for the optimal function of numerous enzymes that are involved in mitochondrial energy metabolism (Wikipedia). Cardiolipin biosynthesis occurs mainly in the mitochondria, but there also exists an alternative synthesis route for CDP-diacylglycerol that takes place in the endoplasmic reticulum. This second route may supplement this pathway. All membrane-localized enzymes are coloured dark green in the image. First, dihydroxyacetone phosphate (or glycerone phosphate) from glycolysis is used by the cytosolic enzyme glycerol-3-phosphate dehydrogenase [NAD(+)] to synthesize sn-glycerol 3-phosphate. Second, the mitochondrial outer membrane enzyme glycerol-3-phosphate acyltransferase esterifies an acyl-group to the sn-1 position of sn-glycerol 3-phosphate to form 1-acyl-sn-glycerol 3-phosphate (lysophosphatidic acid or LPA). Third, the enzyme 1-acyl-sn-glycerol-3-phosphate acyltransferase converts LPA into phosphatidic acid (PA or 1,2-diacyl-sn-glycerol 3-phosphate) by esterifying an acyl-group to the sn-2 position of the glycerol backbone. PA is then transferred to the inner mitochondrial membrane to continue cardiolipin synthesis. Fourth, magnesium-dependent phosphatidate cytidylyltransferase catalyzes the conversion of PA into CDP-diacylglycerol. Fifth, CDP-diacylglycerol--glycerol-3-phosphate 3-phosphatidyltransferase synthesizes phosphatidylglycerophosphate (PGP). Sixth, phosphatidylglycerophosphatase and protein-tyrosine phosphatase dephosphorylates PGP to form phosphatidylglycerol (PG). Last, cardiolipin synthase catalyzes the synthesis of cardiolipin by transferring a phosphatidyl group from a second CDP-diacylglycerol to PG. It requires a divalent metal cation cofactor.

## References
PMID 16678169, PMID 21173190, PMID 22409430, PMID 18238778, PMID 24549054, PMID 7772607, PMID 14702039, PMID 17974005